One subsystem of 1261062.4 (emmamglass/bacterialvaginosis_interactions), a genome-scale metabolic model of Gardnerella pickettii JCP8017A: 6 reactions and 5 genes.
The model file names no subsystems; reactions are grouped by the subsystem or pathway that their identifiers have in BiGG, VMH, KEGG or MetaCyc, so a group may be only a fragment of its pathway.
Gene identifiers with a prefix, such as psyt:DSAG12_03462, appear to be sequence matches in KEGG and can belong to other species.

1. 5-fluorouridine:phosphate alpha-D-ribosyltransferase, EC 2.4.2.3
   Ribose 1-phosphate + 5-FU → 5-Fluorouridine + Phosphate  (cytosol)
   Genes: psyt:DSAG12_03462

2. 6-Methylthiopurine 5'-Monophosphate Ribonucleotide:Diphosphate Phospho-D-Ribosyltransferase, EC 2.4.2.8
   6-Methylmercaptopurine + PRPP ⇌ 6-Methylthioinosine-5'-monophosphate + PPi + H+  (cytosol)
   Genes: gvg:HMPREF0421_20441

3. 6-Thioinosine 5'-Monophosphate:Diphosphate Phospho-D-Ribosyltransferase, EC 2.4.2.8
   Mercaptopurine + PRPP ⇌ 6-Thioinosine 5'-monophosphate + PPi + H+  (cytosol)
   Genes: gvg:HMPREF0421_20441

4. 6-thioinosine 5'-monophosphate:NAD+ oxidoreductase, EC 1.1.1.205
   NAD + 6-Thioinosine 5'-monophosphate + H2O ⇌ 6-Thioxanthine 5'-monophosphate + NADH + H+  (cytosol)
   Genes: gvg:HMPREF0421_20943 or gvh:HMPREF9231_0768

5. 6-Thioxanthine 5'-Monophosphate:L-Glutamine Amido-Ligase (Amp-Forming), EC 6.3.5.2
   H2O + ATP + L-Glutamine + 6-Thioxanthine 5'-monophosphate ⇌ 6-Thioguanosine monophosphate + PPi + AMP + L-Glutamate + 3 H+  (cytosol)
   Genes: gvh:HMPREF9231_0973

6. 6-Thioguanosine Monophosphate:Diphosphate Phospho-D-Ribosyltransferase, EC 2.4.2.8
   Thioguanine + PRPP ⇌ 6-Thioguanosine monophosphate + PPi + H+  (cytosol)
   Genes: gvg:HMPREF0421_20441

Genes: gvg:HMPREF0421_20943, gvh:HMPREF9231_0768, psyt:DSAG12_03462, gvg:HMPREF0421_20441, gvh:HMPREF9231_0973

Subsystem: Drug metabolism - other enzymes